One subsystem of Model Exported from COBRA Toolbox (emilpaulitz/PCM), a genome-scale metabolic model of Arabidopsis thaliana: 3 reactions and 5 genes.

1. Phosphoglucomutase, EC 5.4.2.2
   beta-D-glucose 6-phosphate <-> Glucose 1-phosphate  (chloroplast)
   Genes: LOC119985679 or lcl_NC_052236.1_prot_XP_038701706.1_1216 or lcl_NC_052244.1_prot_XP_038721369.1_1081 or lcl_NC_052250.1_prot_XP_038685927.1_1330 or lcl_NC_052250.1_prot_XP_038685928.1_1329

2. alpha-D-glucose 1,6-phosphomutase, EC 5.4.2.2
   2 H+, proton + Glucose 1-phosphate <-> D-Glucose 6-phosphate  (chloroplast)
   Genes: LOC119985679 or lcl_NC_052250.1_prot_XP_038685927.1_1330 or lcl_NC_052250.1_prot_XP_038685928.1_1329

3. D-glucono-1,5-lactone lactonohydrolase, EC 3.1.1.17
   H2O, water + D-Glucono-1,5-lactone -> D-Gluconic acid  (chloroplast)
   Note: Evidence and GPR from Uniprot or BRENDA

Genes: LOC119985679, lcl_NC_052250.1_prot_XP_038685927.1_1330, lcl_NC_052250.1_prot_XP_038685928.1_1329, lcl_NC_052236.1_prot_XP_038701706.1_1216, lcl_NC_052244.1_prot_XP_038721369.1_1081

Subsystem: MetaCyc:glucose and glucose-1-phosphate degradation